AGORA2 Klebsiella pneumoniae subsp pneumoniae 12 3578: Selenoamino acid metabolism
Organism: Klebsiella pneumoniae subsp pneumoniae 12 3578
5 reactions and 10 genes.
Reactions are grouped by the subsystem they have in other AGORA2 strains.

- Water + selenomethionine <=> 2-Oxobutanoate + Methaneselenol + Ammonium in the cytoplasm. Cystathionine Gamma-Lyase (EC 4.4.1.1), encoded by 1306950.3.2120.peg. KEGG R04770.
- Water + Se-Adenosylselenohomocysteine => Adenosine + Selenohomocysteine in the cytoplasm. Se-Adenosylselenohomocysteine Hydrolase (EC 3.3.1.1), encoded by WP_017899057.1 or J175_RS0103800 or WP_004204885.1 or J175_RS0103230. MetaNetX MNXR4794.
- Selenohomocysteine + L-serine => Water + Selenocystathionine in the cytoplasm. Selanocystathionine Beta-Synthase (EC 4.2.1.22), encoded by J175_RS0110705 or WP_032447027.1. MetaNetX MNXR4803.
- ATP + Water + Selenide => AMP + hydrogenphosphate + Selenophosphate in the cytoplasm. Selenophosphate Synthase (EC 2.7.9.3), encoded by J175_RS0100085 or WP_004202138.1. MetaNetX MNXR84186.
- Selenophosphate + L-Seryl-tRNA(Sec) => proton + hydrogenphosphate + L-Selenocysteinyl-tRNA(Sec) in the cytoplasm. selenocysteine synthase (EC 2.9.1.1), encoded by WP_017900468.1.

Genes: 1306950.3.2120.peg, WP_017899057.1, J175_RS0103800, WP_004204885.1, J175_RS0103230, WP_017900468.1, J175_RS0110705, WP_032447027.1, J175_RS0100085, WP_004202138.1